Path2Models BMID000000142167: Selenocompound metabolism
Organism: Crinalium epipsammum PCC 9333
5 reactions and 4 genes.
The model assigns no subsystems; reactions are grouped by the KEGG pathway of their KEGG reaction, so a group may be only a fragment of its pathway. Arrows are two-way because the pipeline did not curate directions.

1. L-selenocysteine selenide-lyase (L-alanine-forming) (MNXR57189_i), EC 4.4.1.16
   H(+) + L-alanine zwitterion + an oxidized electron acceptor + hydrogen selenide <-> AH2 + L-selenocysteine zwitterion  (intracellular)
   Genes: Cri9333_1012

2. ATP:selenate adenylyltransferase (MNXR55908_i), EC 2.7.7.4
   2 H(+) + selenic acid + ATP <-> 2 H(+) + diphosphate(3-) + adenosine 5'-phosphoselenate  (intracellular)
   Genes: Cri9333_4528

3. Selenomethionine:tRNAMet ligase (AMP-forming) (MNXR59708_i), EC 6.1.1.10
   diphosphate(3-) + AMP + Sem-tRNA(Met) <-> L-selenomethionine + ATP + tRNA(Met)  (intracellular)
   Genes: Cri9333_2592

4. 5-methyltetrahydropteroyltri-L-glutamate:L-selenohomocysteine Se-methyltransferase (MNXR61122_i), EC 2.1.1.13, 2.1.1.14
   5 H(+) + L-selenomethionine + tetrahydropteroyltri-L-glutamate(4-) <-> 5 H(+) + selenohomocysteine + 5-methyltetrahydropteroyltri-L-glutamate(4-)  (intracellular)
   Genes: Cri9333_0042

5. Se-methyl-L-selenocysteine methaneselenol-lyase (deaminating; pyruvate-forming) (MNXR61123_i), EC 4.4.1.16
   H2O + Se-methyl-L-selenocysteine zwitterion <-> NH4(+) + pyruvate + methylselenol  (intracellular)
   Genes: Cri9333_1012

Genes: Cri9333_2592, Cri9333_1012, Cri9333_4528, Cri9333_0042